Pyrimidine metabolism in Homo sapiens
Subsystem of blankName (saracardoso/Metabolic_Models), a genome-scale metabolic model of Homo sapiens. It holds 73 reactions and 75 genes.

reaction | equation | compartment | EC | gene rule | PMID
MAR04030 | ADP + CTP <=> ATP + CDP | mitochondria | 2.7.4.6 | NME1-NME2 or NME3 or NME4 or NME5 or NME7 or NME6 or NME1 or NME2 | 132087
MAR04670 | ADP + dCTP => ATP + dCDP | cytosol | 2.7.4.6 | NME1-NME2 or NME3 or NME4 or NME5 or NME7 or NME6 or NME1 or NME2 | 11768308, 2546816, 2832402 Closed in the default model.
MAR04512 | ADP + dCDP <=> ATP + dCMP | cytosol | 2.7.4.14 | CMPK1 | 10462544, 11912132
MAR04510 | dCMP + H2O => deoxycytidine + Pi | cytosol | 3.1.3.5 | ACP3 or NT5C2 or NT5C1A or NT5C3A or NT5C or NT5E or NT5C3B or RBAK or NT5C1B or NT5M or NT5C1B-RDH14 | 11690631, 17405878, 6284244, 7999131 Closed in the default model.
MAR04513 | ATP + deoxycytidine => ADP + dCMP + H+ | cytosol | 2.7.1.74 | DCK | 12036920, 1657002, 213049, 8399394, 9342341, 9593124
MAR04514 | deoxycytidine + H2O => deoxyuridine + NH3 | cytosol | 3.5.4.14 | AICDA or CDA | - Closed in the default model.
MAR06623 | deoxyuridine + dGTP => dGDP + dUMP + H+ | cytosol | 2.7.1.21 | TK1 | 11812127 Closed in the default model.
MAR04642 | dUMP + H2O => deoxyuridine + Pi | cytosol | 3.1.3.- | NT5C or NT5M | - Closed in the default model.
MAR04644 | 5,10-methylene-THF + dUMP <=> dihydrofolate + dTMP | cytosol | 2.1.1.45 | TYMS | 15375535, 15992031, 34155, 3567221, 8621617
MAR04056 | dTMP + H2O => Pi + thymidine | cytosol | 3.1.3.5, 3.1.3.35 | ACP3 or NT5C2 or NT5C1A or NT5C3A or NT5C or NT5E or NT5C3B or RBAK or NT5C1B or NT5M or NT5C1B-RDH14 | 14235544, 15262124, 15990964 Closed in the default model.
MAR04485 | 2-deoxy-D-ribose-1-phosphate + thymine <=> Pi + thymidine | cytosol | 2.4.2.1, 2.4.2.4 | TYMP or PNP | 15262124, 15990964
MAR04637 | ADP + dTDP <=> ATP + dTMP | cytosol | 2.7.4.12, 2.7.4.9 | DTYMK | 8845311
MAR04675 | ATP + dUDP => ADP + dUTP | mitochondria | 2.7.4.6 | NME1-NME2 or NME3 or NME4 or NME5 or NME7 or NME6 or NME1 or NME2 | 132087 Closed in the default model.
MAR04643 | dUTP + H2O => dUMP + H+ + PPi | mitochondria | 3.6.1.23, 3.6.1.19 | ITPA or DUT | 8631816
MAR06621 | dUTP + H2O + oxidized thioredoxin <=> thioredoxin + UTP | mitochondria | 1.17.4.1 | (RRM2B and TXN2 and RRM1 and RRM2) or (RRM2B and TXN and RRM1 and RRM2) | 6997299, 8483833
MAR02490: Ribonucleoside-Diphosphate Reductase | thioredoxin + UTP => dUTP + H2O + oxidized thioredoxin | mitochondria | 1.17.4.1 | - | 6997299, 8483833 Closed in the default model.
MAR06615 | dADP + dTTP => dATP + dTDP | mitochondria | 2.7.4.6 | NME1-NME2 or NME3 or NME4 or NME5 or NME7 or NME6 or NME1 or NME2 | 3026468 Closed in the default model.
MAR06612 | dADP + dTDP <=> dATP + dTMP | mitochondria | 2.7.4.9 | DTYMK | 8024690
MAR04484 | dTMP + H2O => Pi + thymidine | mitochondria | 3.1.3.5, 3.1.3.35 | ACP3 or NT5C2 or NT5C1A or NT5C3A or NT5C or NT5E or NT5C3B or RBAK or NT5C1B or NT5M or NT5C1B-RDH14 | 14235544, 15262124, 15990964 Closed in the default model.
MAR08274: DTMP Kinase in Mitochondria | ATP + dTMP => ADP + dTDP | mitochondria | - | DTYMK | 17403938
MAR06616 | dADP + dTTP => dATP + dTDP | nucleus | 2.7.4.6 | NME1-NME2 or NME3 or NME4 or NME5 or NME7 or NME6 or NME1 or NME2 | 3026468 Closed in the default model.
MAR03793 | 2-methyl-3-oxopropanoate + alanine => D-3-amino-isobutanoate + pyruvate | mitochondria | 2.6.1.40 | AGXT2 | 5773299 Closed in the default model.
MAR03931 | H+ + NADPH + oxidized thioredoxin => NADP+ + thioredoxin | cytosol | 1.8.1.9 | TXNRD2 or TXNRD3 or TXNRD1 | 10462449, 11060283, 15110392
MAR04008 | ADP + UDP <=> ATP + UMP | cytosol | 2.7.4.14, 2.7.4.4 | CMPK1 | 10462544, 11912132, 132087, 7581800, 8867780
MAR03970 | H2O + UMP => Pi + uridine | cytosol | 3.1.3.5 | NT5C2 or NT5C1A or NT5C3A or NT5C or NT5E or NT5C3B or NT5C1B or NT5M or NT5C1B-RDH14 | - Closed in the default model.
MAR03969 | ITP + uridine => H+ + IDP + UMP | cytosol | 2.7.1.48 | UCK1 or UCK2 | - Closed in the default model.
MAR04579 | Pi + uridine <=> ribose-1-phosphate + uracil | cytosol | 2.4.2.3 | UPP2 or UPP1 | 8339277
MAR04343 | PRPP + uracil => PPi + UMP | cytosol | 2.4.2.9 | UPRT | -
MAR05299 | ATP + uridine => ADP + H+ + UMP | cytosol | 2.7.1.48 | UCK1 or UCK2 or UCKL1 | 11306702, 9923963 Closed in the default model.
MAR05352 | dUTP + uridine => dUDP + H+ + UMP | cytosol | 2.7.1.48 | UCK1 or UCK2 or UCKL1 | 11306702, 11494055, 64250, 9923963 Closed in the default model.
MAR04673 | ADP + dUTP <=> ATP + dUDP | cytosol | 2.7.4.6 | NME1-NME2 or NME3 or NME4 or NME5 or NME7 or NME6 or NME1 or NME2 | 132087
MAR04034 | 2 ATP + glutamine + H2O + HCO3- => 2 ADP + carbamoyl-phosphate + glutamate + 2 H+ + Pi | cytosol | 6.3.5.5 | CAD | 2472341, 29209, 8089153
MAR04050 | H+ + N-carbamoyl-L-aspartate + Pi <=> aspartate + carbamoyl-phosphate | cytosol | 2.1.3.2 | CAD | 13319326, 29209
MAR04036 | H+ + orotidine-5-phosphate => CO2 + UMP | cytosol | 4.1.1.23 | UMPS | 856170, 8631878, 9042911 Closed in the default model.
MAR04059 | H2O + UDP => H+ + Pi + UMP | endoplasmic reticulum | 3.6.1.5, 3.6.1.6 | ENTPD2 or ENTPD1 or ENTPD3 or CANT1 or ENTPD5 or ENTPD8 or ENTPD4 or ENTPD6 | 10858452
MAR04060 | H2O + UDP => H+ + Pi + UMP | extracellular | 3.6.1.5, 3.6.1.6 | ENTPD2 or ENTPD1 or ENTPD3 or CANT1 or ENTPD5 or ENTPD8 or ENTPD4 or ENTPD6 | 10858452 Closed in the default model.
MAR04127 | H2O + UDP-glucose => glucose-1-phosphate + 2 H+ + UMP | cytosol | 3.6.1.8, 3.6.1.9, 3.6.1.45 | ENPP3 or NUDT14 or ENPP1 | 11579996, 11946484, 12429023, 12846830, 1315502, 2822037, 2848456, 3001038, 4403504, 7532398, 7860751, 8001561 Closed in the default model.
MAR04177 | CMP + H2O => cytidine + Pi | cytosol | 3.1.3.5 | ACP3 or NT5C2 or NT5C1A or NT5C3A or NT5C or NT5E or NT5C3B or RBAK or NT5C1B or NT5M or NT5C1B-RDH14 | 7479738 Closed in the default model.
MAR04182 | cytidine + GTP => CMP + GDP + H+ | cytosol | 2.7.1.- | FAM20B or FN3KRP or NOL9 or FN3K or FGGY | - Closed in the default model.
MAR04580 | cytidine + H2O => NH3 + uridine | cytosol | 3.5.4.5 | AICDA or CDA or APOBEC4 | 17066440, 17560270, 17640070, 17672864, 18306229 Closed in the default model.
MAR04676 | cytidine + dUTP => CMP + dUDP + H+ | cytosol | 2.7.1.48 | UCK1 or UCK2 or UCKL1 | 11306702, 9923963 Closed in the default model.
MAR04179 | CMP + H2O => cytidine + Pi | extracellular | 3.1.3.5 | ACP3 or NT5C2 or NT5C1A or NT5C3A or NT5C or NT5E or NT5C3B or RBAK or NT5C1B or NT5M or NT5C1B-RDH14 | 7479738
MAR04192 | CTP + H2O => CDP + H+ + Pi | extracellular | 3.6.1.5 | ENTPD1 or ENTPD3 or ENTPD8 | 15652174, 16752921, 17095758
MAR04183 | CDP + H2O => CMP + H+ + Pi | extracellular | 3.6.1.5 | ENTPD1 or ENTPD3 or ENTPD8 | 15652174, 16752921, 17095758 Closed in the default model.
MAR04210 | H+ + PEP + UDP => pyruvate + UTP | cytosol | 2.7.1.40 | PKM or PKLR | 1009117, 7154942
MAR06627 | dTDP + H+ + PEP <=> dTTP + pyruvate | cytosol | 2.7.1.40 | PKM or PKLR | 8967971, 10585400
MAR06614 | dADP + dTTP => dATP + dTDP | cytosol | 2.7.4.6 | NME1-NME2 or NME3 or NME4 or NME5 or NME7 or NME6 or NME1 or NME2 | 3026468 Closed in the default model.
MAR04635 | ADP + dTTP => ATP + dTDP | cytosol | 2.7.4.6 | NME1-NME2 or NME3 or NME4 or NME5 or NME7 or NME6 or NME1 or NME2 | 132087 Closed in the default model.
MAR04006 | ADP + UTP => ATP + UDP | cytosol | 2.7.4.6 | NME1-NME2 or NME3 or NME4 or NME5 or NME7 or NME6 or NME1 or NME2 | 132087 Closed in the default model.
MAR04032 | ATP + NH3 + UTP => ADP + CTP + H+ + Pi | cytosol | 6.3.4.2 | CTPS2 or CTPS1 | 10064135, 7695960, 8365402, 932036
MAR04028 | ADP + CTP => ATP + CDP | cytosol | 2.7.4.6 | NME1-NME2 or NME3 or NME4 or NME5 or NME7 or NME6 or NME1 or NME2 | 132087 Closed in the default model.
MAR04194 | ATP + glutamine + H2O + UTP => ADP + CTP + glutamate + 2 H+ + Pi | cytosol | 6.3.4.2 | CTPS2 or CTPS1 | 16820675, 932036 Closed in the default model.
MAR04211 | H2O + UTP => H+ + PPi + UMP | extracellular | 3.6.1.19 | ITPA | 15652174, 16752921, 17095758
MAR04345 | 5,6-Dihydrouracil + NADP+ => H+ + NADPH + uracil | cytosol | 1.3.1.2 | DPYD | 15450176, 8429016 Closed in the default model.
MAR04346 | 5,6-Dihydrouracil + H2O => 3-ureidopropionate + H+ | cytosol | 3.5.2.2 | DPYSL2 or DPYSL3 or DPYS | 2827580 Closed in the default model.
MAR04470 | H+ + NADH + thymine => dihydrothymine + NAD+ | cytosol | 1.3.1.2 | DPYD | 1260500, 8615641 Closed in the default model.
MAR04736 | dihydrothymine + H2O => 3-ureidoisobutyrate + H+ | cytosol | 3.5.2.2 | DPYS | 17065093 Closed in the default model.
MAR04819 | 3-ureidoisobutyrate + H+ + H2O => CO2 + D-3-amino-isobutanoate + NH3 | cytosol | 3.5.1.6 | UPB1 | 10542323, 3678231
MAR00096: Beta-Ureidopropionase (D-3-Amino-Isobutanoate Forming) | 3-ureidoisobutyrate + 2 H+ + H2O => CO2 + D-3-amino-isobutanoate + NH4+ | cytosol | 3.5.1.6 | UPB1 | 11508704, 5773299 Closed in the default model.
MAR04471 | H+ + NADH + thymine => dihydrothymine + NAD+ | mitochondria | 1.3.1.2 | DPYD | 1260500, 8615641 Closed in the default model.
MAR04472 | H+ + NADPH + thymine => dihydrothymine + NADP+ | cytosol | 1.3.1.2 | DPYD | 15450176 Closed in the default model.
MAR04577 | orotidine-5-phosphate + PPi <=> orotate + PRPP | cytosol | 2.4.2.10 | UMPS | 6338005
MAR04608 | (S)-dihydroorotate + H2O <=> H+ + N-carbamoyl-L-aspartate | cytosol | 3.5.2.3 | CAD | 2903106, 4831620
MAR04575 | (S)-dihydroorotate [cytosol] + ubiquinone [mitochondria] => orotate [cytosol] + ubiquinol [mitochondria] | several | 1.3.5.2, 1.3.1.14 | DHODH | 184741, 199900, 216313, 2540819, 3733756, 6186531, 7196415, 8925840, 9179295 Closed in the default model.
MAR04672 | dCTP + H2O => dUTP + NH3 | cytosol | 3.5.4.13 | - | - Closed in the default model.
MAR11398: DUTP Diphosphatase | dUTP + H2O => dUMP + H+ + PPi | cytosol | - | - | - Closed in the default model.
MAR06622 | thioredoxin + UTP => dUTP + H2O + oxidized thioredoxin | nucleus | 1.17.4.1 | (RRM2B and TXN2 and RRM1 and RRM2) or (RRM2B and TXN and RRM1 and RRM2) | 6997299, 8483833
MAR06624 | deoxyuridine + dGTP => dGDP + dUMP + H+ | mitochondria | 2.7.1.21 | TK2 | 11812127 Closed in the default model.
MAR08072 | 2-deoxy-D-ribose-1-phosphate + H2O => deoxyribose + Pi | cytosol | - | - | - Closed in the default model.
MAR08637 | cytosine + H2O => NH3 + uracil | cytosol | - | - | -
MAR02120: 2-Deoxyguanosine 5-Triphosphate Pyrophosphohydrolase | H2O + dGTP => H+ + PPi + dGMP | extracellular | 3.6.1.19 | ITPA | 15652174, 16752921, 17095758 Closed in the default model.
MAR02125: DTTP Nucleotidohydrolase | H2O + dTTP => H+ + Pi + dTDP | extracellular | 3.6.1.39 | ENTPD1 or ENTPD3 or ENTPD8 | 1320895, 6097526, 6297538 Closed in the default model.
MAR02124: DTDP Diphosphohydrolase | H2O + dTDP => H+ + Pi + dTMP | extracellular | 3.6.1.5 | ENTPD1 or ENTPD3 or ENTPD8 | 15652174, 16752921, 17095758 Closed in the default model.